One subsystem of blankName (QuantitativeBiology/ai-hackathon-humangem), a genome-scale metabolic model of Homo sapiens: 12 reactions and 2 genes.

1. N6-D-Biotinyl-L-lysine amidohydrolase, EC 3.5.1.12
   biocytin + H2O => biotin + lysine  (nucleus)
   Genes: BTD
   KEGG R01077; MetaNetX MNXR106815, MNXR96331

2. N6-D-Biotinyl-L-lysine amidohydrolase, EC 3.5.1.12
   biocytin + H2O => biotin + lysine  (extracellular)
   Genes: BTD
   KEGG R01077; MetaNetX MNXR106815, MNXR96331

3. N6-D-Biotinyl-L-lysine amidohydrolase, EC 3.5.1.12
   biocytin + H2O => biotin + lysine  (cytosol)
   Genes: BTD
   KEGG R01077; MetaNetX MNXR106815, MNXR96331

4. biotin:CoA ligase (AMP-forming), EC 6.3.4.9, 6.3.4.10, 6.3.4.11, 6.3.4.15
   ATP + biotin + H+ => biotinyl-5-AMP + PPi  (cytosol)
   Genes: HLCS
   Rhea 31115; KEGG R01074; MetaNetX MNXR96208

5. Biotinyl-5'-AMP:apo-[carboxylase] ligase (AMP-forming), EC 6.3.4.9, 6.3.4.10, 6.3.4.11, 6.3.4.15
   apoC-lys + biotinyl-5-AMP => AMP + apoC-lys_btn + H+  (cytosol)
   Genes: HLCS
   Rhea 59732; KEGG R05145; MetaNetX MNXR109352, MNXR96332

6. MAR07671, EC 3.4.-.-
   apoC-lys_btn + H2O => MAM00185c + biocytin  (cytosol)
   KEGG R04869; MetaNetX MNXR109178

7. MAR07669
   MAM00185c + lysine => apoC-lys + H+ + H2O  (cytosol)
   MetaNetX MNXR95887

8. Apocarboxylase Formation, Mitochondrial
   lysine + MAM00185m => H+ + H2O + apoC-lys  (mitochondria)
   MetaNetX MNXR95887

9. Holocarboxylase Synthestase (Biotin Protein Ligase), Mitochondrial, EC 3.5.1.12
   apoC-lys + biotinyl-5-AMP => AMP + H+ + apoC-lys_btn  (mitochondria)
   Genes: HLCS
   MetaNetX MNXR96332

10. Proteolysis of ApoC-Lys-Biotin, Mitochondrial
   H2O + apoC-lys_btn => MAM00185m + biocytin  (mitochondria)
   MetaNetX MNXR95888

11. Biotinidase (Biotin), Mitochondrial, EC 3.5.1.12
   H2O + biocytin => lysine + biotin  (mitochondria)
   Genes: BTD
   Evidence: PMID 12459313, 15059618
   MetaNetX MNXR96331

12. Biotin-[Acetyl Coenzyme A-Carboxylase] Ligase, Mitochondrial, EC 6.3.4.15
   ATP + H+ + biotin => PPi + biotinyl-5-AMP  (mitochondria)
   Genes: HLCS
   Evidence: PMID 12459313, 7842009
   MetaNetX MNXR96208

Subsystem: Biotin metabolism